Folate Metabolism in an organism or community that the file does not name
Subsystem of SRR9274610.asm1 (Gibbons-Lab/2021_microbiome_course_data), a genome-scale metabolic model of an organism or community that the file does not name. It holds 18 reactions and 19 genes.
The model file names no subsystems; reactions are grouped by the subsystem or pathway that their identifiers have in BiGG, VMH, KEGG or MetaCyc, so a group may be only a fragment of its pathway.

- 2-Amino-4-hydroxy-6-(erythro-1,2,3-trihydroxypropyl)dihydropteridine triphosphate + 3 H2O => Dihydroneopterin + 2 H+ + 3 Phosphate in the cytosol. Alkaline phosphatase  Dihydroneopterin (EC 3.1.3.1), encoded by k141_122_96.
- Folate + NADPH + H+ => 7,8-Dihydrofolate + NADP+ in the cytosol. Folate reductase (EC 1.5.1.3), encoded by k141_88_91.
- 5-Formiminotetrahydrofolate + 2 H+ => 5,10-Methenyltetrahydrofolate + Ammonium in the cytosol. Formimidoyltransferase cyclodeaminase reversible (EC 4.3.1.4), encoded by k141_166_78 or k141_166_80.
- H2O + 5,10-Methenyltetrahydrofolate <=> 10-Formyltetrahydrofolate + H+ in the cytosol. Methenyltetrahydrofolate cyclohydrolase (EC 1.5.1.15, 3.5.4.9), encoded by k141_125_152 or k141_147_27 or k141_166_80.
- 10-Formyltetrahydrofolate + H2O => Formate + H+ + 5,6,7,8-Tetrahydrofolate in the cytosol. Formyltetrahydrofolate deformylase (EC 3.5.1.10), encoded by k141_95_25.
- ATP + Formate + 5,6,7,8-Tetrahydrofolate => 10-Formyltetrahydrofolate + ADP + Phosphate in the cytosol. Formate-tetrahydrofolate ligase (EC 6.3.4.3), encoded by k141_125_152 or k141_147_27.
- Glycine + NAD+ + 5,6,7,8-Tetrahydrofolate => CO2 + 5,10-Methylenetetrahydrofolate + NADH + Ammonium in the cytosol. Glycine Cleavage System (EC 1.4.4.2, 1.8.1.4, 2.1.2.10), encoded by k141_79_30 or (k141_23_50 and k141_42_31 and k141_71_157 and k141_79_30).
- 5,10-Methylenetetrahydrofolate + NADP+ <=> 5,10-Methenyltetrahydrofolate + NADPH in the cytosol. Methylenetetrahydrofolate dehydrogenase (NADP) (EC 1.5.1.5), encoded by k141_125_152 or k141_147_27.
- H2O + 5,10-Methenyltetrahydrofolate => 10-Formyltetrahydrofolate + H+ in the cytosol. Methenyltetrahydrofolate cyclohydrolase (EC 1.5.1.15, 3.5.4.9), encoded by k141_147_27.
- H2O + 5,10-Methenyltetrahydrofolate => 5-Formyltetrahydrofolate + H+ in the cytosol. Tetrahydrofolate aminomethyltransferase (EC 2.1.2.10), encoded by k141_125_151.
- 5-Formyltetrahydrofolate + H+ => H2O + 5,10-Methenyltetrahydrofolate in the cytosol. Aminomethyltransferase (EC 2.1.2.10), encoded by k141_42_31.
- 5-Formyltetrahydrofolate + ATP => ADP + 5,10-Methenyltetrahydrofolate + Phosphate in the cytosol. 5 formethyltetrahydrofolate cyclo ligase (EC 6.3.3.2), encoded by k141_177_196.
- 5-Formyltetrahydrofolate + L-Glutamate => N-Formyl-L-glutamate + 5,6,7,8-Tetrahydrofolate in the cytosol. 5-Formyltetrahydrofolate (EC 2.1.2.5), encoded by k141_166_78.
- 5,10-Methylenetetrahydrofolate + NAD+ => 5,10-Methenyltetrahydrofolate + NADH in the cytosol. Methylenetetrahydrofolate dehydrogenase  NAD (EC 1.5.1.15), encoded by k141_147_27 or k141_48_69.
- 2 H+ + 5,10-Methylenetetrahydrofolate + NADH => 5-Methyltetrahydrofolate + NAD+ in the cytosol. 5,10-methylenetetrahydrofolate reductase (NADH) (EC 1.5.1.20), encoded by k141_68_4.
- 2 H+ + 5,10-Methylenetetrahydrofolate + NADPH => 5-Methyltetrahydrofolate + NADP+ in the cytosol. 5 10 methylenetetrahydrofolatereductase  NADPH (EC 1.5.1.20), encoded by k141_51_157 or k141_68_4.
- 2 Amino 4 hydroxy 6 hydroxymethyl 7 8 dihydropteridine + ATP => 2 Amino 4 hydroxy 6 hydroxymethyl 7 8 dihydropteridine diphosphate + AMP + H+ in the cytosol. 2-amino-4-hydroxy-6-hydroxymethyldihydropteridine diphosphokinase, encoded by k141_104_13 or k141_36_15 or k141_98_56.
- 2 Amino 4 hydroxy 6 hydroxymethyl 7 8 dihydropteridine diphosphate + 4-Aminobenzoate => Dihydropteroate + Diphosphate in the cytosol. Dihydropteroate synthase (EC 2.5.1.15), encoded by k141_98_56.

Genes: k141_122_96, k141_98_56, k141_88_91, k141_42_31, k141_166_78, k141_166_80, k141_177_196, k141_95_25, k141_125_152, k141_147_27, k141_79_30, k141_23_50, k141_71_157, k141_104_13, k141_36_15, k141_48_69, k141_68_4, k141_51_157, k141_125_151